Path2Models BMID000000142218: Reactions with no subsystem
Organism: Streptococcus pneumoniae SPN994038
10 reactions and 15 genes.

- H(+) + thioredoxin + trioxidosulfanidosulfate(1-) + O-acetyl-L-serine zwitterion <=> thioredoxin disulfide + acetate + L-cysteine zwitterion + HSO(3)(-) in the intracellular. O3-acetyl-L-serine:thiosulfate 2-amino-2-carboxyethyltransferase (reducing, L-cysteine-forming) (EC 2.5.1.47, 2.5.1.49, 4.2.99.8), encoded by SPN994038_19440. KEGG R04859.
- H2O + cystathionine <=> homocysteine zwitterion + NH4(+) + pyruvate in the intracellular. Cystathionine L-homocysteine-lyase (deaminating) (EC 4.4.1.8), encoded by SPN994038_13240. KEGG R01285.
- pyruvate + 2-Hydroxyethyl-ThPP <=> H(+) + 2-acetyllactate + Thiamine diphosphate in the intracellular. 2-Acetolactate pyruvate-lyase (carboxylating) (EC 2.2.1.6), encoded by SPN994038_04220 or SPN994038_04230. KEGG R03050, R04672.
- CoA + pyruvate + NAD(+) <=> NADH(2-) + CO(2) + acetyl-CoA(4-) in the intracellular. pyruvate:NAD+ 2-oxidoreductase (CoA-acetylating) (EC 1.2.1.-, 1.2.1.51, 1.2.4.1, 1.8.1.4, 2.3.1.12), encoded by SPN994038_02670 or SPN994038_04350 or SPN994038_10340 or SPN994038_10350 or SPN994038_10360 or SPN994038_10370. KEGG R00209.
- acetyl-CoA(4-) + Carboxybiotin-carboxyl-carrier protein <=> malonyl-CoA(5-) + Holo-[carboxylase] in the intracellular. Acetyl-CoA:carbon-dioxide ligase (ADP-forming) (EC 6.4.1.2), encoded by SPN994038_04030 or SPN994038_04050 or SPN994038_04060 or SPN994038_04070. KEGG R04386.
- ATP + bicarbonate + Holo-[carboxylase] <=> Carboxybiotin-carboxyl-carrier protein + ADP + phosphate in the intracellular. biotin-carboxyl-carrier-protein:carbon-dioxide ligase (ADP-forming) (EC 6.3.4.14), encoded by SPN994038_04050 or SPN994038_04030 or SPN994038_04060 or SPN994038_04070. KEGG R04385.
- CoA + 2-oxoglutarate + NAD(+) <=> NADH(2-) + CO(2) + succinyl-CoA(5-) in the intracellular. 2-Oxoglutarate dehydrogenase complex (EC 1.2.1.52, 1.2.4.2, 1.8.1.4, 2.3.1.61), encoded by SPN994038_10340. KEGG R08549.
- 2 H(+) + 2-oxoglutarate + Enzyme N6-(lipoyl)lysine <=> CO(2) + [Dihydrolipoyllysine-residue succinyltransferase] S-succinyldihydrolipoyllysine in the intracellular. 2-oxoglutarate:[dihydrolipoyllysine-residue succinyltransferase]-lipoyllysine 2-oxidoreductase (decarboxylating, acceptor-succinylating) (EC 1.2.4.2), encoded by SPN994038_10340. KEGG R01700.
- (2S)-2-isopropylmalate(2-) <=> (2R,3S)-3-isopropylmalate(2-) in the intracellular. 3-isopropylmalate dehydratase (EC 4.2.1.33), encoded by SPN994038_11110. KEGG R10170.
- glycine + L-tyrosine zwitterion + L-aspartate(1-) + L-lysinium(1+) + L-threonine zwitterion + L-isoleucine zwitterion + L-leucine zwitterion + L-valine zwitterion + L-argininium(1+) + L-asparagine zwitterion + glutamate(1-) + L-glutamine zwitterion + L-proline + L-histidine zwitterion + L-alanine zwitterion + L-serine + L-cysteine zwitterion + L-methionine zwitterion + L-phenylalanine + L-tryptophan zwitterion + AMP + GMP(3-) + CMP + UMP(2-) + dAMP + dGMP(2-) + dCMP(2-) + dTMP + glycogen + ATP => ADP + phosphate + biomass in the biomass. BIOMASS_REACTION, no gene assigned.